One subsystem of bin_023 (David-Lee86/min-com-choc), a genome-scale metabolic model of an organism or community that the file does not name: 4 reactions and 8 genes.

- L-histidine => ammonium + urocanate in the cytosol. L-Histidine ammonia-lyase, encoded by (bin_023_contig44_30465_31298_-) or (bin_023_contig44_30027_30446_-).
- urocanate + H2O => 4-imidazolone-5-propanoate in the cytosol. 4,5-Dihydro-4-oxo-5-imidazolepropanoate hydro-lyase, encoded by (bin_023_contig44_29463_29972_-) or (bin_023_contig44_28309_29463_-).
- 4-imidazolone-5-propanoate + H2O => N-formimino-L-glutamate in the cytosol. 4-imidazolone-5-propanoate amidohydrolase, encoded by (bin_023_contig56_1280_1936_+) or (bin_023_contig56_1063_1353_+).
- H2O + N-formimino-L-glutamate => L-glutamate + formamide in the cytosol. N-Formimino-L-glutamate formiminohydrolase, encoded by (bin_023_contig56_2282_2692_+) or (bin_023_contig56_2019_2339_+).

Genes: bin_023_contig44_29463_29972_-, bin_023_contig44_28309_29463_-, bin_023_contig56_2282_2692_+, bin_023_contig56_2019_2339_+, bin_023_contig56_1280_1936_+, bin_023_contig56_1063_1353_+, bin_023_contig44_30465_31298_-, bin_023_contig44_30027_30446_-

Subsystem: L-histidine degradation I